8-oxo-(d)GTP detoxification II in Ectocarpus
Subsystem of phaeogem Ectocarpus sp6 SP, a genome-scale metabolic model of Ectocarpus. It holds 6 reactions and 9 genes.

reaction | equation | compartment | EC | gene rule | PMID
RXN-11409 | GTP + 2 hydroxyl radical -> 8-oxo-GTP + H2O | cytosol | - | - | -
RXN-20667: 8-oxo-7,8-dihydroguanosine triphosphate pyrophosphatase | 8-oxo-GTP + H2O -> 8-oxo-GDP + phosphate + H+ | cytosol | - | (Ecto_sp6_S_contig36_10563_1) or (Ecto_sp6_S_contig51_13547_1) or (Ecto_sp6_S_contig93_18444_1 and Ecto_sp6_S_contig93_18443_1 and Ecto_sp6_S_contig19_5520_1) or (Ecto_sp6_S_contig19_5520_1) | -
RXN-14002: 8-oxo-dGDP phosphatase | 8-oxo-GDP + H2O -> 8-oxo-GMP + phosphate + H+ | cytosol | - | (Ecto_sp6_S_contig16_4540_1) or (Ecto_sp6_S_contig21_6442_1 and Ecto_sp6_S_contig89_17908_1) or (Ecto_sp6_S_contig126_2475_1) or (Ecto_sp6_S_contig89_17908_1) | -
RXN-11410 | dGTP + 2 hydroxyl radical -> 8-oxo-dGTP + H2O | cytosol | - | - | -
RXN-20666: 8-oxo-7,8-dihydroguanosine triphosphate pyrophosphatase | 8-oxo-dGTP + H2O -> 8-oxo-dGDP + phosphate + H+ | cytosol | - | (Ecto_sp6_S_contig36_10563_1) or (Ecto_sp6_S_contig51_13547_1) or (Ecto_sp6_S_contig93_18444_1 and Ecto_sp6_S_contig93_18443_1 and Ecto_sp6_S_contig19_5520_1) or (Ecto_sp6_S_contig19_5520_1) | -
RXN-12816: 8-oxo-dGDP phosphatase | 8-oxo-dGDP + H2O -> H+ + 8-oxo-dGMP + phosphate | cytosol | - | (Ecto_sp6_S_contig126_2475_1) or (Ecto_sp6_S_contig21_6442_1 and Ecto_sp6_S_contig89_17908_1) or (Ecto_sp6_S_contig16_4540_1) or (Ecto_sp6_S_contig89_17908_1) | -

Genes: Ecto_sp6_S_contig126_2475_1, Ecto_sp6_S_contig21_6442_1, Ecto_sp6_S_contig89_17908_1, Ecto_sp6_S_contig16_4540_1, Ecto_sp6_S_contig36_10563_1, Ecto_sp6_S_contig51_13547_1, Ecto_sp6_S_contig93_18444_1, Ecto_sp6_S_contig93_18443_1, Ecto_sp6_S_contig19_5520_1